One subsystem of AGORA2 Escherichia coli 88 1467, a genome-scale metabolic model of Escherichia coli 88 1467, version 2.01: 6 reactions and 10 genes.

1. GTP:alpha-D-glucose-1-phosphate guanylyltransferase
   D-Glucose 1-phosphate + GTP + H+ → GDP-glucose + Diphosphate  (cytosol)
   Genes: BD99_RS19075 or WP_000011613.1

2. CDP-3,6-dideoxy-D-glucose 2-epimerase
   CDP-3,6-dideoxy-D-glucose ⇌ CDP-3,6-dideoxy-D-mannose  (cytosol)
   Genes: BD99_RS02930

3. ADP:glucose-1-phosphate adenylyltransferase
   ADP + D-Glucose 1-phosphate + H+ ⇌ ADP alpha-D-glucoside(2-) + phosphate  (cytosol)
   Genes: WP_001090366.1

4. Glucose-1-Phosphate Thymidylyltransferase, EC 2.7.7.24
   dTTP + D-Glucose 1-phosphate + H+ → dTDP-glucose(2-) + Diphosphate  (cytosol)
   Genes: WP_000676061.1 or BD99_RS02915

5. DTDPglucose 4, 6-Dehydratase, EC 4.2.1.46
   dTDP-glucose(2-) → dTDP-4-dehydro-6-deoxy-alpha-D-glucose(2-) + H2O  (cytosol)
   Genes: WP_001226597.1 or BD99_RS02920

6. ATP:D-ribose-5-phosphate 1-phosphotransferase
   ATP + alpha-D-Ribose 5-phosphate ⇌ ADP + H+ + D-Ribose 1,5-bisphosphate  (cytosol)
   Genes: BD99_RS16460 or WP_000068079.1

Subsystem: Nucleotide sugar metabolism